A KEGG organism pathway
Organism: Yersinia pseudotuberculosis PB1/+ (serotype 1B) (Prokaryotes > Bacteria > Enterobacteria > Yersinia)
Projected from a reference pathway through KEGG orthologs, so not all of it need apply to this organism.

[Reaction sequence 1 (genes listed for only part of it)]
Step 1: L-Glutamate => 4-Aminobutanoate. Reaction R00261. No gene is listed for this step.
Step 2: 4-Aminobutanoate <=> Succinate semialdehyde. 4-Aminobutanoate + 2-Oxoglutarate <=> Succinate semialdehyde + L-Glutamate (R01648, EC 2.6.1.19). Catalysed by 4-aminobutyrate aminotransferase: YPTS_2916.
Step 3: Succinate semialdehyde => Succinate. Succinate semialdehyde + NAD+ + H2O <=> Succinate + NADH + H+ (R00713, EC 1.2.1.16). Catalysed by succinate-semialdehyde dehydrogenase / glutarate-semialdehyde dehydrogenase: YPTS_1415, YPTS_3731. Alternatively: Succinate semialdehyde + NADP+ + H2O <=> Succinate + NADPH + H+ (R00714, EC 1.2.1.16, 1.2.1.79). Catalysed by succinate-semialdehyde dehydrogenase / glutarate-semialdehyde dehydrogenase: YPTS_1415, YPTS_3731.

[Further reactions]
- L-Glutamate <=> Ammonia + 2-Oxoglutarate. L-Glutamate + NADP+ + H2O <=> 2-Oxoglutarate + Ammonia + NADPH + H+ (R00248, EC 1.4.1.13, 1.4.1.4). Catalysed by glutamate dehydrogenase (NADP+): YPTS_4027; glutamate synthase (NADPH) large chain: YPTS_3687; glutamate synthase (NADPH) small chain: YPTS_3688.
- L-Glutamine + 2-Oxoglutarate => L-Glutamate. 2 L-Glutamate + NADP+ <=> L-Glutamine + 2-Oxoglutarate + NADPH + H+ (R00114, EC 1.4.1.13). Catalysed by glutamate synthase (NADPH) large chain: YPTS_3687; glutamate synthase (NADPH) small chain: YPTS_3688.
- L-Glutamate => L-Glutamine. ATP + L-Glutamate + Ammonia <=> ADP + Orthophosphate + L-Glutamine (R00253, EC 6.3.1.2). Catalysed by glutamine synthetase: YPTS_0025.
- L-Glutamine => Ammonia + L-Glutamate. L-Glutamine + H2O <=> L-Glutamate + Ammonia (R00256, EC 3.5.1.2, 6.3.5.5). Catalysed by glutaminase: YPTS_1986, YPTS_3355; carbamoyl-phosphate synthase large subunit: YPTS_0648; carbamoyl-phosphate synthase small subunit: YPTS_0647.
- L-Glutamine => Carbamoyl phosphate. 2 ATP + L-Glutamine + HCO3- + H2O <=> 2 ADP + Orthophosphate + L-Glutamate + Carbamoyl phosphate (R00575, EC 6.3.5.5). Catalysed by carbamoyl-phosphate synthase large subunit: YPTS_0648; carbamoyl-phosphate synthase small subunit: YPTS_0647.
- 2-Oxoglutaramate => 2-Oxoglutarate. 2-Oxoglutaramate + H2O <=> 2-Oxoglutarate + Ammonia (R00269, EC 3.5.1.3). Catalysed by omega-amidase: YPTS_0913.
- L-Glutamine => D-Glucosamine 6-phosphate. L-Glutamine + D-Fructose 6-phosphate <=> L-Glutamate + D-Glucosamine 6-phosphate (R00768, EC 2.6.1.16). Catalysed by glutamine---fructose-6-phosphate transaminase (isomerizing): YPTS_4184.
- L-Glutamine => 5-Phosphoribosylamine. 5-Phosphoribosylamine + Diphosphate + L-Glutamate <=> L-Glutamine + 5-Phospho-alpha-D-ribose 1-diphosphate + H2O (R01072, EC 2.4.2.14). Catalysed by amidophosphoribosyltransferase: YPTS_2707.
- (S)-1-Pyrroline-5-carboxylate <=> L-Glutamate. (S)-1-Pyrroline-5-carboxylate + NAD+ + 2 H2O <=> L-Glutamate + NADH + H+ (R00707, EC 1.2.1.88). Catalysed by RHH-type transcriptional regulator, proline utilization regulon repressor / proline dehydrogenase / delta 1-pyrroline-5-carboxylate dehydrogenase: YPTS_1854.
- (S)-1-Pyrroline-5-carboxylate <=> L-Glutamate. (S)-1-Pyrroline-5-carboxylate + NADP+ + 2 H2O <=> L-Glutamate + NADPH + H+ (R00708, EC 1.2.1.88). Catalysed by RHH-type transcriptional regulator, proline utilization regulon repressor / proline dehydrogenase / delta 1-pyrroline-5-carboxylate dehydrogenase: YPTS_1854.
- L-Alanine <=> Pyruvate. L-Alanine + 2-Oxoglutarate <=> Pyruvate + L-Glutamate (R00258, EC 2.6.1.2). Catalysed by alanine-synthesizing transaminase: YPTS_2684.
- 2-Oxosuccinamate => Oxaloacetate. 2-Oxosuccinamate + H2O <=> Oxaloacetate + Ammonia (R00348, EC 3.5.1.3). Catalysed by omega-amidase: YPTS_0913.
- L-Aspartate <=> Oxaloacetate. L-Aspartate + 2-Oxoglutarate <=> Oxaloacetate + L-Glutamate (R00355, EC 2.6.1.1). Catalysed by aspartate aminotransferase: YPTS_1536.
- L-Aspartate => Oxaloacetate. L-Aspartate + H2O + Oxygen <=> Oxaloacetate + Ammonia + Hydrogen peroxide (R00357, EC 1.4.3.16). Catalysed by L-aspartate oxidase: YPTS_3009.
- L-Aspartate => L-Asparagine. ATP + L-Aspartate + Ammonia <=> AMP + Diphosphate + L-Asparagine (R00483, EC 6.3.1.1). Catalysed by aspartate--ammonia ligase: YPTS_4168.
- L-Asparagine => L-Aspartate. L-Asparagine + H2O <=> L-Aspartate + Ammonia (R00485, EC 3.5.1.1). Catalysed by L-asparaginase: YPTS_1512, YPTS_2150.
- L-Aspartate => Fumarate. L-Aspartate <=> Fumarate + Ammonia (R00490, EC 4.3.1.1). Catalysed by aspartate ammonia-lyase: YPTS_0428.
- L-Aspartate <=> L-Asparagine. ATP + L-Aspartate + L-Glutamine + H2O <=> AMP + Diphosphate + L-Asparagine + L-Glutamate (R00578, EC 6.3.5.4). Catalysed by asparagine synthase (glutamine-hydrolysing): YPTS_1173.
- L-Aspartate => N6-(1,2-Dicarboxyethyl)-AMP. GTP + IMP + L-Aspartate <=> GDP + Orthophosphate + N6-(1,2-Dicarboxyethyl)-AMP (R01135, EC 6.3.4.4). Catalysed by adenylosuccinate synthase: YPTS_0459.
- N6-(1,2-Dicarboxyethyl)-AMP => Fumarate. N6-(1,2-Dicarboxyethyl)-AMP <=> Fumarate + AMP (R01083, EC 4.3.2.2). Catalysed by adenylosuccinate lyase: YPTS_2515.
- L-Aspartate => N-Carbamoyl-L-aspartate. Carbamoyl phosphate + L-Aspartate <=> Orthophosphate + N-Carbamoyl-L-aspartate (R01397, EC 2.1.3.2). Catalysed by aspartate carbamoyltransferase catalytic subunit: YPTS_3717; aspartate carbamoyltransferase regulatory subunit: YPTS_3718.
- L-Aspartate => N-(L-Arginino)succinate. ATP + L-Citrulline + L-Aspartate <=> AMP + Diphosphate + N-(L-Arginino)succinate (R01954, EC 6.3.4.5). Catalysed by argininosuccinate synthase: YPTS_1693.
- N-(L-Arginino)succinate => Fumarate. N-(L-Arginino)succinate <=> Fumarate + L-Arginine (R01086, EC 4.3.2.1). Catalysed by argininosuccinate lyase: YPTS_0118.

The pathway described above: Alanine, aspartate and glutamate metabolism - Yersinia pseudotuberculosis PB1/+ (serotype 1B)
KEGG pathway ypb00250
Class: Metabolism > Amino acid metabolism
